One subsystem of AGORA2 Staphylococcus aureus M0455, a genome-scale metabolic model of Staphylococcus aureus M0455, version 2.01: 24 reactions and 25 genes.

1. 5-deoxyadenosine nuclosidase
   5-Deoxyadenosine + Water → 5-deoxyribose + Adenine  (cytosol)

2. acetylornithine transaminase, EC 2.6.1.11
   N(2)-acetyl-L-ornithine + 2-Oxoglutarate ⇌ 2-acetamido-5-oxopentanoate + L-glutamate  (cytosol)
   Genes: 1224931.3.2232_7.peg
   MetaNetX MNXR30610

3. ornithine transacetylase, EC 2.3.1.35
   N(2)-acetyl-L-ornithine + L-glutamate ⇌ N-acetyl-L-glutamate(2-) + Ornithine  (cytosol)
   Genes: 1224931.3.1435_17.peg
   MetaNetX MNXR32051

4. acetylglutamate kinase, EC 2.7.2.8
   N-acetyl-L-glutamate(2-) + ATP → N-acetyl-L-gamma-glutamyl phosphate(3-) + ADP  (cytosol)
   Genes: 1224931.3.2231_19_1.peg
   MetaNetX MNXR382

5. ornithine transaminase, EC 2.6.1.13
   2-Oxoglutarate + Ornithine → L-Glutamate 5-semialdehyde + L-glutamate  (cytosol)
   Genes: B964_RS15135
   MetaNetX MNXR32050

6. Adenosylmethionine Decarboxylase, EC 4.1.1.50
   S-Adenosyl-L-methionine + proton → S-Adenosylmethioninamine + Carbon dioxide  (cytosol)
   Rhea 15984; KEGG R00178; MetaNetX MNXR95455

7. allophanate hydrolase, EC 3.5.1.54
   Allophanate + Water + 3 proton → 2 Carbon dioxide + 2 Ammonium  (cytosol)
   Genes: (B964_RS09390 or B964_RS05105) and (B964_RS05100 or B964_RS09395)
   MetaNetX MNXR81667

8. amidase, EC 3.5.1.4
   4-Guanidinobutanamide + Water → 4-Guanidinobutanoate + Ammonium  (cytosol)
   Genes: B964_RS11190
   MetaNetX MNXR81677

9. amidase, EC 3.5.1.4
   Water + 2-Phenylacetamide → Ammonium + phenylacetate  (cytosol)
   Genes: B964_RS11190
   MetaNetX MNXR81678

10. amidase, EC 3.5.1.4
   Acetamide + Water → Acetate + Ammonium  (cytosol)
   Genes: B964_RS11190
   MetaNetX MNXR81680

11. amidase, EC 3.5.1.4
   Acrylamide + Water → acrylate + Ammonium  (cytosol)
   Genes: B964_RS11190
   MetaNetX MNXR81681

12. Arginine deiminase, EC 3.5.3.6
   L-arginine + Water → L-citrulline + Ammonium  (cytosol)
   Genes: B964_RS14125
   MetaNetX MNXR81722

13. arginine decarboxylase, EC 4.1.1.19
   L-arginine + proton → agmatinium(2+) + Carbon dioxide  (cytosol)
   Genes: B964_RS03870
   MetaNetX MNXR778

14. agmatinase, EC 3.5.3.11
   agmatinium(2+) + Water → Putrescine + Urea  (cytosol)
   MetaNetX MNXR558

15. urease, EC 3.5.1.5
   Water + 2 proton + Urea → Carbon dioxide + 2 Ammonium  (cytosol)
   Genes: (B964_RS12440 and B964_RS12435 and B964_RS12430) or (B964_RS12460 and B964_RS12450 and B964_RS12445 and B964_RS12455)
   MetaNetX MNXR84402

16. Carbamate kinase, EC 2.7.2.2
   ATP + Carbon dioxide + Ammonium ⇌ ADP + Carbamoyl phosphate + 2 proton  (cytosol)
   Genes: B964_RS14110 or B964_RS07150
   MetaNetX MNXR81878

17. L-Erythro-4-Hydroxyglutamate:2-Oxoglutarate Aminotransferase, EC 2.6.1.1
   2-Oxoglutarate + erythro-4-hydroxy-L-glutamate(1-) → 4-hydroxy-2-oxoglutarate(2-) + L-glutamate  (cytosol)
   Genes: B964_RS11125
   MetaNetX MNXR33771

18. methylthioadenosine nucleosidase, EC 3.2.2.16
   5-Methylthioadenosine + Water → 5-Methylthio-D-ribose + Adenine  (cytosol)
   Genes: B964_RS09345 and B964_RS09345
   MetaNetX MNXR3638

19. Nitric Oxide Synthase (Intermediate Forming), EC 1.14.13.39
   L-arginine + proton + Nicotinamide adenine dinucleotide phosphate - reduced + O2 → Water + Nicotinamide adenine dinucleotide phosphate + N-(omega)-Hydroxyarginine  (cytosol)
   Genes: B964_RS11020
   MetaNetX MNXR102006

20. N-(omega)-Hydroxyarginine,NADPH:oxygen oxidoreductase (nitric-oxide-forming), EC 1.14.13.165
   Nicotinamide adenine dinucleotide phosphate - reduced + 2 N-(omega)-Hydroxyarginine + 2 O2 → 2 L-citrulline + 2 Water + proton + Nicotinamide adenine dinucleotide phosphate + 2 Nitric oxide  (cytosol)
   Genes: B964_RS11020
   MetaNetX MNXR79457

21. L-ProlineNADP+ 5-oxidoreductase, EC 1.5.1.2
   Nicotinamide adenine dinucleotide phosphate + L-proline ⇌ 1-Pyrroline-5-carboxylate + 2 proton + Nicotinamide adenine dinucleotide phosphate - reduced  (cytosol)
   Genes: B964_RS08800
   MetaNetX MNXR7299

22. L-ProlineNAD+ 5-Oxidoreductase, EC 1.5.1.2, 1.5.99.8
   Nicotinamide adenine dinucleotide + L-proline → 1-Pyrroline-5-carboxylate + 2 proton + Nicotinamide adenine dinucleotide - reduced  (cytosol)
   Genes: B964_RS08800
   Rhea 14108; KEGG R01248; MetaNetX MNXR102303

23. Proline Dehydrogenase, EC 1.5.-.-, 1.5.99.8
   Flavin adenine dinucleotide oxidized + L-proline → 1-Pyrroline-5-carboxylate + Flavin adenine dinucleotide reduced + proton  (cytosol)
   Genes: B964_RS10110
   KEGG R10507; MetaNetX MNXR103187

24. Proline dehydrogenase (trans-4-Hydroxy-L-proline), EC 1.5.99.8
   trans-4-hydroxy-L-proline + Flavin adenine dinucleotide oxidized ⇌ L-1-Pyrroline-3-hydroxy-5-carboxylate + Flavin adenine dinucleotide reduced + proton  (cytosol)
   Genes: B964_RS10110
   MetaNetX MNXR85051

Subsystem: Arginine and proline metabolism